One subsystem of Generic genome-scale metabolic model of Homo sapiens (vttresearch/Comp2GPR), a genome-scale metabolic model of Homo sapiens: 17 reactions and 18 genes.
The model file names no subsystems; reactions are grouped by the subsystem or pathway that their identifiers have in BiGG, VMH, KEGG or MetaCyc, so a group may be only a fragment of its pathway.

reaction | equation | compartment | EC | gene rule | PMID
chitobiose N-acetylglucosaminohydrolase | chitobiose + H2O => 2 N-acetylglucosamine | lysosome | 3.2.1.52 | HEXB or HEXD or HEXA | 10481922, 2423070, 6219664, 758959
GDP-L-fucose:NADP+ 4-oxidoreductase (3,5-epimerizing) | GDP-4-dehydro-6-deoxy-D-mannose + H+ + NADH => GDP-L-fucose + NAD+ | cytosol | 1.1.1.271 | GFUS | 10410995, 2428310, 9603974
ATP:D-glucosamine 6-phosphotransferase | ATP + glucosamine => ADP + glucosamine-6-phosphate + H+ | cytosol | 2.7.1.1 | GCK or HKDC1 or HK1 or HK2 or HK3 | 16906315, 7061426, 7150652, 8717435
UDP-N-acetyl-D-glucosamine 2-epimerase | H2O + UDP-N-acetylglucosamine => H+ + N-acetyl-D-mannosamine + UDP | cytosol | 5.1.3.14 | GNE | 10431835, 15748884, 3740419, 4337336, 5063602, 5417402, 9305887, 9305888
N-acetyl-D-glucosamine 2-epimerase | N-acetyl-D-mannosamine <=> N-acetylglucosamine | cytosol | 5.1.3.8 | RENBP | 10502668, 11098137, 3977862, 3995085, 6303311, 9990133
N-acetylneuraminate synthase | H2O + N-acetylmannosamine-6-phosphate + PEP => N-acetylneuraminate-9-phosphate + Pi | cytosol | 2.5.1.56, 2.5.1.57 | NANS | 10749855, 11886839, 3977862, 6093772
N-Acetylneuraminate 9-phosphate phosphohydrolase | H2O + N-acetylneuraminate-9-phosphate => N-acetylneuraminate + Pi | cytosol | 3.1.3.29 | NANP | 16237198, 6093772, 6651781
CTP:N-acetylneuraminate cytidylyltransferase | CTP + N-acetylneuraminate => CMP-N-acetylneuraminate + PPi | cytosol | 2.7.7.43 | CMAS | -
CTP:N-acetylneuraminate cytidylyltransferase | CTP + N-acetylneuraminate => CMP-N-acetylneuraminate + PPi | nucleus | 2.7.7.43 | CMAS | 6084482, 9689047
N-acetylgalactosamine phosphorylation | ATP + N-acetylgalactosamine => ADP + H+ + N-acetylgalactosamine-1-phosphate | cytosol | - | - | -
UTP:N-acetyl-alpha-D-galactosamine-1-phosphate uridylyltransferase | H+ + N-acetylgalactosamine-1-phosphate + UTP => PPi + UDP-N-acetyl-D-galactosamine | cytosol | - | - | -
ITP to IDP conversion | ITP + N-acetylgalactosamine => H+ + IDP + N-acetylgalactosamine-1-phosphate | cytosol | - | - | -
N-acetylneuraminate synthase (mannose-6-phosphate) | H2O + mannose-6-phosphate + PEP => 3-deoxy-D-glycero-D-galacto-2-nonulosonic acid-9-phosphate + Pi | cytosol | 2.5.1.- | NANS | -
3-deoxy-D-glycero-D-galacto-2-nonulosonic acid-9-phosphate hydrolysis | 3-deoxy-D-glycero-D-galacto-2-nonulosonic acid-9-phosphate + H2O => 3-deoxy-D-glycero-D-galacto-2-nonulosonic acid + Pi | cytosol | - | - | -
chitobiose N-acetylglucosaminohydrolase | chitin-component + H2O => N-acetylglucosamine | cytosol | 3.2.1.14 | MANSC1 or CHIT1 or CHIA | -
transport of cholesterol (cytosol to Golgi apparatus) | ATP [cytosol] + cholesterol [Golgi apparatus] + H2O [cytosol] => ADP [cytosol] + cholesterol [cytosol] + H+ [cytosol] + Pi [cytosol] | several | - | ABCA1 | -
[1,4-(N-Acetyl-beta-D-glucosaminyl)]n glycanohydrolase | chitin + H2O => chitin(n-1) + N-acetylglucosamine | cytosol | 3.2.1.14 | MANSC1 or CHIT1 or CHIA | -

Genes: HEXB, HEXD, HEXA, GFUS, GCK, HKDC1, HK1, HK2, HK3, GNE, RENBP, NANS, NANP, CMAS, MANSC1, CHIT1, CHIA, ABCA1

Subsystem: Aminosugar metabolism